Organism: Rattus norvegicus
Category: Metabolic
Propagated by homology from PW020730

Summary
A triglyceride (TG, triacylglycerol, TAG, or triacylglyceride) is an ester derived from glycerol and three fatty acids. Triglycerides are the main constituents of body fat in humans and other animals, as well as vegetable fat. They are also present in the blood to enable the bidirectional transference of adipose fat and blood glucose from the liver, and are a major component of human skin oils. (Wikipedia) De novo biosynthesis of triglycerides is also known as the phosphatidic acid pathway, and it is mainly associated with the liver and adipose tissue. All membrane-localized enzymes are coloured dark green in the image. First, dihydroxyacetone phosphate (or glycerone phosphate) from glycolysis is used by the cytosolic enzyme glycerol-3-phosphate dehydrogenase [NAD(+)] to synthesize sn-glycerol 3-phosphate. Second, the mitochondrial outer membrane enzyme glycerol-3-phosphate acyltransferase esterifies an acyl-group to the sn-1 position of sn-glycerol 3-phosphate to form 1-acyl-sn-glycerol 3-phosphate (lysophosphatidic acid or LPA). The next three steps are localized to the endoplasmic reticulum membrane. The enzyme 1-acyl-sn-glycerol-3-phosphate acyltransferase converts LPA into phosphatidic acid (1,2-diacyl-sn-glycerol 3-phosphate) by esterifying an acyl-group to the sn-2 position of the glycerol backbone. Next, magnesium-dependent phosphatidate phosphatase catalyzes the conversion of phosphatidic acid into diacylglycerol. Last, the enzyme diacylglycerol O-acyltransferase synthesizes triacylglycerol from diacylglycerol and a fatty acyl-CoA.

Reactions among these elements
1. Dihydroxyacetone phosphate + NADH => Glycerol 3-phosphate + NAD; catalyst: Glycerol-3-phosphate dehydrogenase [NAD(+)], cytoplasmic
2. Docosanoyl-CoA + Glycerol 3-phosphate => Coenzyme A + LysoPA(22:0/0:0); catalyst: Glycerol-3-phosphate acyltransferase (Gpat2)
3. LysoPA(22:0/0:0) + Arachidonyl-CoA => Coenzyme A + PA(22:0/20:4(5Z,8Z,11Z,14Z)); catalyst: 1-Acyl-sn-glycerol-3-phosphate acyltransferase
4. PA(22:0/20:4(5Z,8Z,11Z,14Z)) + Water => DG(22:0/20:4(5Z,8Z,11Z,14Z)/0:0) + Phosphate; catalyst: Phosphatidate phosphatase
5. DG(22:0/20:4(5Z,8Z,11Z,14Z)/0:0) + Palmitoleyl-CoA => TG(22:0/20:4(5Z,8Z,11Z,14Z)/16:1(9Z)) + Coenzyme A; catalyst: Diacylglycerol O-acyltransferase

Proteins
Glycerol-3-phosphate dehydrogenase [NAD(+)], cytoplasmic (Gpd1, Q5I0F4)

Metabolites
Arachidonyl-CoA; Coenzyme A; DG(22:0/20:4(5Z,8Z,11Z,14Z)/0:0); Dihydroxyacetone phosphate; Docosanoyl-CoA; Glycerol 3-phosphate; Hydrogen Ion; LysoPA(22:0/0:0); NAD; NADH; PA(22:0/20:4(5Z,8Z,11Z,14Z)); Palmitoleyl-CoA; Phosphate; TG(22:0/20:4(5Z,8Z,11Z,14Z)/16:1(9Z)); Water

Pathway: De Novo Triacylglycerol Biosynthesis TG(22:0/20:4(5Z,8Z,11Z,14Z)/16:1(9Z)) (PW171368)